Propanoate metabolism in Enterococcus sp. 7L76
Subsystem of Path2Models BMID000000142804, a genome-scale metabolic model of Enterococcus sp. 7L76. It holds 3 reactions and 7 genes.
The model assigns no subsystems; reactions are grouped by the KEGG pathway of their KEGG reaction, so a group may be only a fragment of its pathway. Arrows are two-way because the pipeline did not curate directions.

1. glycerone-phosphate phosphate-lyase (methylglyoxal-forming), EC 4.2.3.3
   methylglyoxal + phosphate ⇌ glycerone phosphate  (intracellular)
   Genes: ENT_21500

2. Acetyl-CoA:carbon-dioxide ligase (ADP-forming), EC 6.4.1.2
   H(+) + malonyl-CoA(5-) + ADP + phosphate ⇌ acetyl-CoA(4-) + ATP + bicarbonate  (intracellular)
   Genes: ENT_19880 or ENT_19890 or ENT_19900 or ENT_19920

3. 2-Hydroxybutyrate:NAD+ oxidoreductase, EC 1.1.1.27
   H(+) + NADH(2-) + 2-oxobutanoate ⇌ 2-hydroxybutyrate + NAD(+)  (intracellular)
   Genes: ENT_03200 or ENT_24780

Genes: ENT_21500, ENT_19880, ENT_19890, ENT_19900, ENT_19920, ENT_03200, ENT_24780